The Consensus Genome-Scale Metabolic Model of Yeast (hongzhonglu/digital_cell_course): Oxidative phosphorylation
Organism: Saccharomyces cerevisiae S288C
12 reactions and 55 genes.

- ADP [mitochondrion] + 3 H+ [cytoplasm] + phosphate [mitochondrion] → ATP [mitochondrion] + 2 H+ [mitochondrion] + H2O [mitochondrion]. ATP synthase (EC 3.6.3.14), encoded by ATP8 and ATP6 and OLI1 and ATP1 and ATP3 and ATP16 and ATP5 and ATP17 and ATP2 and ATP7 and ATP14 and ATP18 and ATP4 and ATP15 and TIM11 and ATP20 and ATP19. PMID 6223276, 10576729. MetaNetX MNXR96136.
- diphosphate + H2O → H+ + 2 phosphate in the cytoplasm. inorganic diphosphatase (EC 3.6.1.1), encoded by IPP1. PMID 8224193. KEGG R00004; MetaNetX MNXR100808.
- diphosphate + H2O → H+ + 2 phosphate in the mitochondrion. inorganic diphosphatase (EC 3.6.1.1), encoded by PPA2. PMID 1648084. KEGG R00004; MetaNetX MNXR100808.
- H+ [cytoplasm] + NADH [cytoplasm] + ubiquinone-6 [mitochondrion] → NAD [cytoplasm] + ubiquinol-6 [mitochondrion]. NADH dehydrogenase, cytosolic/mitochondrial (EC 1.6.5.9), encoded by NDE2 or NDE1. PMID 9733747. MetaNetX MNXR101868.
- H+ + NADH + ubiquinone-6 → NAD + ubiquinol-6 in the mitochondrion. NADH:ubiquinone oxidoreductase (EC 1.6.5.9), encoded by NDI1. MetaNetX MNXR101869.
- 2 ATP [cytoplasm] + H2O [cytoplasm] → 2 ADP [cytoplasm] + H+ [cytoplasm] + polyphosphate [vacuole]. polyphosphate polymerase, c (EC 2.7.4.1), encoded by VTC4. KEGG R02184. Volatile esters and polyphosphate curation (PR #337)
- H2O + polyphosphate ⇌ H+ + 2 phosphate in the vacuole. polyphosphate phosphohydrolase, v (EC 3.6.1.10, 3.6.1.11), encoded by PPX1 or PPN1. KEGG R03042; MetaNetX MNXR107906. Volatile esters and polyphosphate curation (PR #337)
- H2O + polyphosphate ⇌ H+ + 2 phosphate in the mitochondrion. polyphosphate phosphohydrolase, m (EC 3.6.1.10, 3.6.1.11), encoded by PPX1 or PPN1. KEGG R03042. Volatile esters and polyphosphate curation (PR #337)
- H2O + polyphosphate ⇌ H+ + 2 phosphate in the nucleus. polyphosphate phosphohydrolase, n (EC 3.6.1.10, 3.6.1.11), encoded by PPX1 or PPN1. KEGG R03042. Volatile esters and polyphosphate curation (PR #337)
- ferrocytochrome c [mitochondrion] + 1.266 H+ [mitochondrion] + 0.25 oxygen [mitochondrion] → ferricytochrome c [mitochondrion] + 0.633 H+ [cytoplasm] + 0.5 H2O [mitochondrion]. ferrocytochrome-c:oxygen oxidoreductase (EC 1.9.3.1), encoded by (COX1 and COX2 and COX3 and COX9 and CYC7 and COX4 and COX13 and COX6 and COX5B and COX12 and COX8 and COX7) or (COX1 and COX2 and COX3 and COX9 and CYC7 and COX4 and COX13 and COX6 and COX12 and COX8 and COX7 and COX5A) or (COX1 and COX2 and COX3 and COX9 and COX4 and COX13 and COX6 and COX5B and CYC1 and COX12 and COX8 and COX7) or (COX1 and COX2 and COX3 and COX9 and COX4 and COX13 and COX6 and CYC1 and COX12 and COX8 and COX7 and COX5A) or (COX1 and COX2 and COX3 and COX9 and COX23 and COX20 and COX18 and COX16 and COX11 and COX19). PMID 21964735. KEGG R00081; MetaNetX MNXR138955. MetaNetX ID curated (PR #220)
- 2 ferricytochrome c [mitochondrion] + 1.266 H+ [mitochondrion] + ubiquinol-6 [mitochondrion] → 2 ferrocytochrome c [mitochondrion] + 2.532 H+ [cytoplasm] + ubiquinone-6 [mitochondrion]. ubiquinol:ferricytochrome c reductase (EC 1.10.2.2), encoded by (COB and COR1 and QCR7 and RIP1 and CYC7 and QCR6 and QCR9 and QCR10 and QCR8 and CYT1 and QCR2) or (COB and COR1 and QCR7 and RIP1 and QCR6 and QCR9 and QCR10 and QCR8 and CYC1 and CYT1 and QCR2).
- 2 ferricytochrome c [mitochondrion] + 2 thiosulfate [cytoplasm] ⇌ 2 ferrocytochrome c [mitochondrion] + tetrathionate [cytoplasm]. thiosulfate:ferricytochrome-c oxidoreductase (EC 1.8.2.2), no gene assigned. KEGG R00029; MetaNetX MNXR138952. added after the Biolog update (PR #149); R00029;tetrathionate_S Source | MetaNetX ID curated (PR #220) | KEGG ID curated (PR #220) | model.S(2597,3743) curated (PR #222) | model.S(2598,3743) curated (PR #222)

Genes: ATP8, ATP6, OLI1, ATP1, ATP3, ATP16, ATP5, ATP17, ATP2, ATP7, ATP14, ATP18, ATP4, ATP15, TIM11, ATP20, ATP19, COX1, COX2, COX3, COX9, CYC7, COX4, COX13, COX6, COX5B, COX12, COX8, COX7, COX5A, CYC1, COX23, COX20, COX18, COX16, COX11, COX19, COB, COR1, QCR7, RIP1, QCR6, QCR9, QCR10, QCR8, CYT1, QCR2, IPP1, PPA2, NDE2, NDE1, NDI1, VTC4, PPX1, PPN1